KBase model GCF_000091125.1: Starch and sucrose metabolism
Organism: Sphingobium indicum UT26S
5 reactions and 8 genes.
The model file names no subsystems; reactions are grouped by the subsystem or pathway that their identifiers have in BiGG, VMH, KEGG or MetaCyc, so a group may be only a fragment of its pathway.

reaction | equation | compartment | EC | gene rule | PMID
maltose glucohydrolase | H2O + Maltose → 2 D-Glucose | cytosol | 3.2.1.20 | SJA_RS05340 | -
ATP:alpha-D-glucose-1-phosphate adenylyltransferase | ATP + Glucose-1-phosphate ⇌ PPi + ADPglucose | cytosol | 2.7.7.27 | glgC | -
cellobiose glucohydrolase | H2O + CELB → 2 beta-D-Glucose | cytosol | 3.2.1.21 | (SJA_RS18385 and SJA_RS17890 and SJA_RS03820 and SJA_RS18390) or SJA_RS17895 | -
Trehalose-6-phosphate phosphohydrolase | H2O + Trehalose 6-phosphate → Phosphate + TRHL | cytosol | 3.1.3.12 | otsB | -
cellobiose glucohydrolase | H2O + CELB → 2 D-Glucose | cytosol | 3.2.1.21, 3.2.1.74 | SJA_RS18385 and SJA_RS17890 and SJA_RS03820 and SJA_RS18390 | -

Genes: SJA_RS05340, glgC, SJA_RS18385, SJA_RS17890, SJA_RS03820, SJA_RS18390, SJA_RS17895, otsB